16bestgem Ectocarpus sp7: glycogen degradation I
Organism: Ectocarpus
4 reactions and 20 genes.

- α-D-glucopyranose 1-phosphate ⇌ D-glucopyranose 6-phosphate in the cytosol. alpha-D-Glucose 1-phosphate 1,6-phosphomutase, encoded by (Ec_06_005460_1) or (Ec_01_006380_3 and Ec_01_006380_1) or (Ec_10_005030_1) or (Ec_16_004100_1) or (Ec_19_004310_1) or (Ec_17_001480_1).
- maltotetraose + D-glucopyranose ⇌ maltotriose + maltose in the cytosol. Amylomaltase (maltotriose), encoded by Ec_05_003780_1.
- maltotriose + H2O → maltose + D-glucopyranose in the cytosol. Maltodextrin glucosidase (maltotriose), encoded by (Ec_23_003200_1 and Ec_23_003200_2) or (Ec_00_001370_1 and Ec_00_001370_3 and Ec_00_001370_2) or (Ec_04_003740_1).
- D-glucopyranose + ATP → D-glucopyranose 6-phosphate + ADP + H+ in the cytosol. ATP:D-glucose 6-phosphotransferase, encoded by (Ec_27_005030_2 and Ec_27_005030_1) or (Ec_02_005390_1) or (Ec_08_000300_1) or (Ec_18_002990_1) or (Ec_20_004670_1) or (Ec_27_005030_1).

Genes: Ec_05_003780_1, Ec_27_005030_2, Ec_27_005030_1, Ec_02_005390_1, Ec_08_000300_1, Ec_18_002990_1, Ec_20_004670_1, Ec_06_005460_1, Ec_01_006380_3, Ec_01_006380_1, Ec_10_005030_1, Ec_16_004100_1, Ec_19_004310_1, Ec_17_001480_1, Ec_23_003200_1, Ec_23_003200_2, Ec_00_001370_1, Ec_00_001370_3, Ec_00_001370_2, Ec_04_003740_1